EKVX_Zielinski_2017_core (PhysiCelldFBA/dfba_sbml_models), a genome-scale metabolic model of Homo sapiens: subsystems with one or two reactions
The model file names no subsystems; reactions are grouped by the subsystem or pathway that their identifiers have in BiGG, VMH, KEGG or MetaCyc, so a group may be only a fragment of its pathway.

Exchange/demand reaction
1. atp demand
   ATP + H2O -> ADP + H+ + Phosphate  (cytosol)

Propanoate metabolism
1. Acetoacetyl-CoA:acetate CoA-transferase, EC 6.2.1.16
   Acetoacetate + ATP + CoA -> Acetoacetyl-CoA + AMP + Diphosphate  (cytosol)
   Genes: AACS

Membrane Lipid Metabolism
1. acetyl-CoA carboxylase, EC 6.4.1.2
   Acetyl-CoA + ATP + Bicarbonate -> ADP + H+ + Malonyl-CoA + Phosphate  (cytosol)
   Genes: ACACA or ACACA or ACACA or ACACA or ACACA or (ACACA and ACACB) or (ACACA and ACACB) or (ACACA and ACACB) or (ACACA and ACACB) or (ACACA and ACACB)

IMP Biosynthesis
1. phosphoribosylaminoimidazole carboxylase, EC 4.1.1.21
   5-amino-1-(5-phospho-D-ribosyl)imidazole + CO2 <-> 5-amino-1-(5-phospho-D-ribosyl)imidazole-4-carboxylate + H+  (cytosol)
   Genes: PAICS

Fatty Acid Metabolism
1. carnitine O-aceyltransferase, mitochondrial, EC 2.3.1.7
   O-Acetylcarnitine + CoA <-> Acetyl-CoA + L-Carnitine  (mitochondrion)
   Genes: CRAT

Cofactor and Prosthetic Group Biosynthesis
1. dihydrofolate reductase, EC 1.5.1.3
   7,8-Dihydrofolate + H+ + NADH <-> NAD+ + 5,6,7,8-Tetrahydrofolate  (cytosol)
   Genes: DHFR

Pyrimidine Biosynthesis
1. dihydoorotic acid dehydrogenase (quinone10)
   (S)-Dihydroorotate [cytosol] + Ubiquinone-10 [mitochondrion] -> Orotate [cytosol] + Ubiquinol-10 [mitochondrion]
   Genes: DHODH

Tetrahydrobiopterin
1. Tetrahydrobiopterin-4a-carbinolamine dehydratase
   Tetrahydrobiopterin-4a-carbinolamine -> 6,7-Dihydrobiopterin + H2O  (cytosol)
   Genes: PCBD1 or PCBD1
2. 6,7-dihydropteridine reductase, EC 1.5.1.34
   6,7-Dihydrobiopterin + H+ + NADH -> NAD+ + Tetrahydrobiopterin  (cytosol)
   Genes: QDPR

Fatty acid oxidation
1. electron transfer flavoprotein
   Electron transfer flavoprotein oxidized + FADH2 -> Electron transfer flavoprotein reduced + FAD  (mitochondrion)
   Genes: (ETFA and ETFB) or (ETFA and ETFB)
2. Electron transfer flavoprotein-ubiquinone oxidoreductase
   Electron transfer flavoprotein reduced + Ubiquinone-10 -> Electron transfer flavoprotein oxidized + Ubiquinol-10  (mitochondrion)
   Genes: ETFDH

Fatty acid synthesis
1. C160 fatty acid activation
   ATP + CoA + Hexadecanoate (n-C16:0) -> AMP + Palmitoyl-CoA (n-C16:0CoA) + Diphosphate  (cytosol)
   Genes: ACSL5 or ACSL1 or 22305 or 22305 or ACSL3 or ACSL3

Fatty acid activation
1. fatty-acid--CoA ligase (hexadecenoate)
   ATP + CoA + Hexadecenoate (n-C16:1) <-> AMP + Hexadecenoyl-CoA (n-C16:1CoA) + Diphosphate  (cytosol)
   Genes: ACSL1

Methane metabolism
1. formate dehydrogenase, EC 1.2.1.2
   Formate + NAD+ -> CO2 + NADH  (cytosol)
   Genes: ALDH1L1

Proline Metabolism
1. L-glutamate 5-semialdehyde dehydratase, reversible, mitochondrial
   L-Glutamate 5-semialdehyde <-> 1-Pyrroline-5-carboxylate + H+ + H2O  (mitochondrion)

Galactose metabolism
1. UTP-glucose-1-phosphate uridylyltransferase
   D-Glucose 1-phosphate + H+ + UTP -> Diphosphate + UDPglucose  (cytosol)
   Genes: UGP2 or UGP2 or UGP2

Nitrogen metabolism
1. Carboxylic acid dissociation
   CO2 + H2O <-> H+ + Bicarbonate  (cytosol)
   Genes: CA3 or CA12 or CA13 or CA4 or CA7 or CA14 or CA7 or CA12 or CA1 or CA9 or CA2

Anaplerotic Reactions
1. malic enzyme (NADP), EC 1.1.1.40
   L-Malate + NADP+ -> CO2 + NADPH + Pyruvate  (cytosol)
   Genes: ME1
2. inorganic diphosphatase, EC 3.6.1.1
   H2O + Diphosphate -> H+ + 2 Phosphate  (cytosol)
   Genes: PPA1

Pyruvate metabolism
1. malic enzyme (NADP), mitochondrial, EC 1.1.1.40
   L-Malate + NADP+ -> CO2 + NADPH + Pyruvate  (mitochondrion)
   Genes: ME2 or ME3
2. pyruvate carboxylase, EC 6.4.1.1
   ATP + Bicarbonate + Pyruvate -> ADP + H+ + Oxaloacetate + Phosphate  (mitochondrion)
   Genes: PC or PC

Cell Envelope Biosynthesis
1. myo-inositol 1-phosphatase, EC 3.1.3.25
   H2O + 1D-myo-Inositol 1-phosphate -> myo-Inositol + Phosphate  (cytosol)
   Genes: IMPA1 or IMPA2

Inositol phosphate metabolism
1. myo-Inositol-1-phosphate synthase, EC 5.5.1.4
   D-Glucose 6-phosphate -> 1D-myo-Inositol 1-phosphate  (cytosol)
   Genes: ISYNA1

Nucleotides
1. nucleoside-diphosphatase (dUDP), EC 3.6.1.23
   dUDP + H2O -> dUMP + H+ + Phosphate  (cytosol)
   Genes: DTYMK
2. nucleoside-diphosphate kinase (ATP:GDP), mitochondrial, EC 2.7.4.6
   ATP + GDP <-> ADP + GTP  (mitochondrion)
   Genes: NME4

Alternate Carbon Metabolism
1. phosphoglucomutase, EC 5.4.2.2, 5.4.2.5, 5.4.2.8
   D-Glucose 1-phosphate <-> D-Glucose 6-phosphate  (cytosol)
   Genes: PGM1 or PGM2

Tyr, Phe, Trp Biosynthesis
1. L-Phenylalanine,tetrahydrobiopterin:oxygen oxidoreductase (4-hydroxylating)
   O2 + L-Phenylalanine + Tetrahydrobiopterin -> Tetrahydrobiopterin-4a-carbinolamine + L-Tyrosine  (cytosol)
   Genes: PAH

Transport, Glycosomal
1. Phosphate transporter, peroxisome
   Phosphate [cytosol] <-> Phosphate [peroxisome]

Purine synthesis
1. phosphoribosylaminoimidazolesuccinocarboxamide synthase
   5-amino-1-(5-phospho-D-ribosyl)imidazole-4-carboxylate + L-Aspartate + ATP <-> (S)-2-[5-Amino-1-(5-phospho-D-ribosyl)imidazole-4-carboxamido]succinate + ADP + H+ + Phosphate  (cytosol)
   Genes: PAICS

Histidine metabolism
1. phosphoribosylpyrophosphate synthetase, EC 2.7.6.1
   ATP + alpha-D-Ribose 5-phosphate <-> AMP + H+ + 5-Phospho-alpha-D-ribose 1-diphosphate  (cytosol)
   Genes: PRPS1 or PRPS2 or PRPS1L1 or PRPS1L1

Tyrosine, Tryptophan, and Phenylalanine Metabolism
1. tyrosine transaminase, EC 2.6.1.1, 2.6.1.5, 2.6.1.57
   2-Oxoglutarate + L-Tyrosine <-> 3-(4-Hydroxyphenyl)pyruvate + L-Glutamate  (cytosol)
   Genes: GOT1

Transport, mitochondria
1. FADH2 transport, mitochondria
   FADH2 [cytosol] <-> FADH2 [mitochondrion]
2. FAD transport by free diffusion, mitochondria
   FAD [cytosol] <-> FAD [mitochondrion]

Biomass and maintenance functions
1. ATP maintenance requirement, EC 3.6.1.15, 3.6.1.3, 3.6.1.5
   ATP + H2O -> ADP + H+ + Phosphate  (cytosol)